# Pyrimidine metabolism - Mannheimia haemolytica D171
KEGG pathway mham00240
Organism: Mannheimia haemolytica D171 (Prokaryotes > Bacteria > other Gammaproteobacteria > Mannheimia)
Projected from a reference pathway through KEGG orthologs, so not all of it need apply to this organism.
Class: Metabolism > Nucleotide metabolism

## Pyrimidine deoxyribonucleotide biosynthesis, UDP => dTTP (module M00938, complete in this genome)
Step 1: UDP => dUDP. dUDP + Thioredoxin disulfide + H2O <=> Thioredoxin + UDP (R02018, EC 1.17.4.1). Catalysed by ribonucleoside-diphosphate reductase alpha chain: J450_00990, J450_09380; ribonucleoside-diphosphate reductase beta chain: J450_00985, J450_09385.
Step 2: dUDP <=> dUTP. ATP + dUDP <=> ADP + dUTP (R02331, EC 2.7.4.6). Catalysed by nucleoside-diphosphate kinase: ndk (J450_10955).
Step 3: dUTP => dUMP. dUTP + H2O <=> dUMP + Diphosphate (R02100, EC 3.6.1.23). Catalysed by dUTP diphosphatase: J450_08440.
Step 4: dUMP => dTMP. dUMP + 5,10-Methylenetetrahydrofolate <=> Dihydrofolate + dTMP (R02101, EC 2.1.1.45). Catalysed by thymidylate synthase: J450_05160.
Step 5: dTMP => dTDP. ATP + dTMP <=> ADP + dTDP (R02094, EC 2.7.4.9). Catalysed by dTMP kinase: J450_05890.
Step 6: dTDP <=> dTTP. ATP + dTDP <=> ADP + dTTP (R02093, EC 2.7.4.6). Catalysed by nucleoside-diphosphate kinase: ndk.

## Pyrimidine ribonucleotide biosynthesis, UMP => UDP/UTP,CDP/CTP (module M00052, complete in this genome)
Step 1: UMP <=> UDP. ATP + UMP <=> ADP + UDP (R00158, EC 2.7.4.22). Catalysed by uridylate kinase: J450_02155.
Step 2: UDP <=> UTP. ATP + UDP <=> ADP + UTP (R00156, EC 2.7.4.6). Catalysed by nucleoside-diphosphate kinase: ndk.
Step 3: UTP => CTP. ATP + UTP + Ammonia <=> ADP + Orthophosphate + CTP (R00571, EC 6.3.4.2). Catalysed by CTP synthase: pyrG (J450_04600). Alternatively: ATP + UTP + L-Glutamine + H2O <=> ADP + Orthophosphate + CTP + L-Glutamate (R00573, EC 6.3.4.2). Catalysed by CTP synthase: pyrG.
Step 4: CTP <=> CDP. ATP + CDP <=> ADP + CTP (R00570, EC 2.7.4.6). Catalysed by nucleoside-diphosphate kinase: ndk.

## Deoxyribonucleotide biosynthesis, ADP/GDP/CDP/UDP => dATP/dGTP/dCTP/dUTP (module M00053, complete in this genome)
Step 1: ADP => dADP. dADP + Thioredoxin disulfide + H2O <=> Thioredoxin + ADP (R02017, EC 1.17.4.1). Catalysed by ribonucleoside-diphosphate reductase alpha chain: J450_00990, J450_09380; ribonucleoside-diphosphate reductase beta chain: J450_00985, J450_09385.
Step 2: dADP => dATP. ATP + dADP <=> ADP + dATP (R01137, EC 2.7.4.6). Catalysed by nucleoside-diphosphate kinase: ndk.
Step 3: New starting compound: GDP => dGDP. dGDP + Thioredoxin disulfide + H2O <=> GDP + Thioredoxin (R02019, EC 1.17.4.1). Catalysed by ribonucleoside-diphosphate reductase alpha chain: J450_00990, J450_09380; ribonucleoside-diphosphate reductase beta chain: J450_00985, J450_09385.
Step 4: dGDP => dGTP. ATP + dGDP <=> ADP + dGTP (R01857, EC 2.7.4.6). Catalysed by nucleoside-diphosphate kinase: ndk.
Step 5: New starting compound: CDP => dCDP. dCDP + Thioredoxin disulfide + H2O <=> Thioredoxin + CDP (R02024, EC 1.17.4.1). Catalysed by ribonucleoside-diphosphate reductase alpha chain: J450_00990, J450_09380; ribonucleoside-diphosphate reductase beta chain: J450_00985, J450_09385.
Step 6: dCDP <=> dCTP. ATP + dCDP <=> ADP + dCTP (R02326, EC 2.7.4.6). Catalysed by nucleoside-diphosphate kinase: ndk.
Step 7: New starting compound: UDP => dUDP. Reaction R02018 (J450_00990, J450_09380, J450_00985, J450_09385), as in step 1 of module M00938.
Step 8: dUDP <=> dUTP. Reaction R02331 (ndk), as in step 2 of module M00938.

## De novo pyrimidine biosynthesis, glutamine (+ PRPP) => UMP (module M00051, partly present)
Step 1: L-Glutamine => Carbamoyl phosphate. 2 ATP + L-Glutamine + HCO3- + H2O <=> 2 ADP + Orthophosphate + L-Glutamate + Carbamoyl phosphate (R00575, EC 6.3.5.5). Catalysed by carbamoyl-phosphate synthase large subunit: carB (J450_07155); carbamoyl-phosphate synthase small subunit: J450_07160.
Step 2: Carbamoyl phosphate => N-Carbamoyl-L-aspartate. Reaction R01397. No gene is listed for this step.
Step 3: N-Carbamoyl-L-aspartate <=> (S)-Dihydroorotate. Reaction R01993. No gene is listed for this step.
Step 4: (S)-Dihydroorotate <=> Orotate. (S)-Dihydroorotate + Fumarate <=> Orotate + Succinate (R01867, EC 1.3.98.1). Catalysed by dihydroorotate dehydrogenase (fumarate): J450_10470. Alternatively: (S)-Dihydroorotate + Quinone <=> Orotate + Hydroquinone (R01868, EC 1.3.5.2). Catalysed by dihydroorotate dehydrogenase: J450_00100.
Step 5: Orotate + 5-Phospho-alpha-D-ribose 1-diphosphate <=> Orotidine 5'-phosphate. Orotidine 5'-phosphate + Diphosphate <=> Orotate + 5-Phospho-alpha-D-ribose 1-diphosphate (R01870, EC 2.4.2.10). Catalysed by orotate phosphoribosyltransferase: pyrE (J450_11025).
Step 6: Orotidine 5'-phosphate => UMP. Orotidine 5'-phosphate <=> UMP + CO2 (R00965, EC 4.1.1.23). Catalysed by orotidine-5'-phosphate decarboxylase: J450_01205.

## Further reactions
- 3-Oxopropanoate => 3-Hydroxypropanoate. 3-Hydroxypropanoate + NADP+ <=> 3-Oxopropanoate + NADPH + H+ (R09289, EC 1.1.1.-). Catalysed by 3-hydroxy acid dehydrogenase / malonic semialdehyde reductase: J450_01990.
- Uracil => UMP. UMP + Diphosphate <=> Uracil + 5-Phospho-alpha-D-ribose 1-diphosphate (R00966, EC 2.4.2.9). Catalysed by uracil phosphoribosyltransferase: upp (J450_11270); pyrimidine operon attenuation protein / uracil phosphoribosyltransferase: J450_11285.
- UMP => Uridine. UMP + H2O <=> Uridine + Orthophosphate (R00963, EC 3.1.3.5, 3.1.3.-). Catalysed by 5'/3'-nucleotidase: J450_05535; pyrimidine 5'-nucleotidase: J450_04620; 5'-nucleotidase / UDP-sugar diphosphatase: ushA (J450_01060).
- Uridine => UMP. ATP + Uridine <=> ADP + UMP (R00964, EC 2.7.1.48). Catalysed by uridine kinase: J450_11965.
- UMP => Uracil. UMP + H2O <=> Uracil + D-Ribose 5-phosphate (R12955, EC 3.2.2.10). Catalysed by pyrimidine/purine-5'-nucleotide nucleosidase: J450_10275.
- Uridine => UMP. UTP + Uridine <=> UDP + UMP (R00967). Catalysed by uridine kinase: J450_11965.
- Uridine => UMP. GTP + Uridine <=> GDP + UMP (R00968, EC 2.7.1.48). Catalysed by uridine kinase: J450_11965.
- Uridine => UMP. ITP + Uridine <=> IDP + UMP (R00970). Catalysed by uridine kinase: J450_11965.
- Uridine => Uracil. Uridine + H2O <=> Uracil + D-Ribose (R01080, EC 3.2.2.3). Catalysed by inosine/uridine nucleosidase: rihB (J450_06965).
- Uridine <=> Uracil. Uridine + Orthophosphate <=> Uracil + alpha-D-Ribose 1-phosphate (R01876, EC 2.4.2.3). Catalysed by uridine phosphorylase: J450_06920.
- Uridine => UMP. dGTP + Uridine <=> dGDP + UMP (R01880). Catalysed by uridine kinase: J450_11965.
- Uridine => UMP. dTTP + Uridine <=> dTDP + UMP (R02097). Catalysed by uridine kinase: J450_11965.
- Uridine => UMP. dCTP + Uridine <=> dCDP + UMP (R02327). Catalysed by uridine kinase: J450_11965.
- Uridine => UMP. dUTP + Uridine <=> dUDP + UMP (R02332). Catalysed by uridine kinase: J450_11965.
- dUMP => dUDP. ATP + dUMP <=> ADP + dUDP (R02098, EC 2.7.4.9). Catalysed by dTMP kinase: J450_05890.
- dUMP => Deoxyuridine. dUMP + H2O <=> Deoxyuridine + Orthophosphate (R02102, EC 3.1.3.5, 3.1.3.-). Catalysed by 5'/3'-nucleotidase: J450_05535; pyrimidine 5'-nucleotidase: J450_04620; 5'-nucleotidase / UDP-sugar diphosphatase: ushA.
- Deoxyuridine => dUMP. ATP + Deoxyuridine <=> ADP + dUMP (R02099, EC 2.7.1.21). Catalysed by thymidine kinase: J450_00680.
- Deoxyuridine <=> Uracil. Deoxyuridine + Orthophosphate <=> Uracil + 2-Deoxy-D-ribose 1-phosphate (R02484, EC 2.4.2.3). Catalysed by uridine phosphorylase: J450_06920.
- dTMP => Thymidine. dTMP + H2O <=> Thymidine + Orthophosphate (R01569, EC 3.1.3.5, 3.1.3.-). Catalysed by 5'/3'-nucleotidase: J450_05535; pyrimidine 5'-nucleotidase: J450_04620; 5'-nucleotidase / UDP-sugar diphosphatase: ushA.
- Thymidine => dTMP. ATP + Thymidine <=> ADP + dTMP (R01567, EC 2.7.1.21). Catalysed by thymidine kinase: J450_00680.
- dTMP => Thymine. dTMP + H2O <=> Thymine + 2-Deoxy-D-ribose 1-phosphate (R12956, EC 3.2.2.10). Catalysed by pyrimidine/purine-5'-nucleotide nucleosidase: J450_10275.
- dTTP => dTMP. dTTP + H2O <=> dTMP + Diphosphate (R11323, EC 3.6.1.9). Catalysed by nucleoside triphosphate diphosphatase: J450_00960.
- UTP => UMP. UTP + H2O <=> UMP + Diphosphate (R00662, EC 3.6.1.9). Catalysed by nucleoside triphosphate diphosphatase: J450_00960.
- UTP => dUTP. UTP + Formate <=> dUTP + CO2 + H2O (R11635, EC 1.1.98.6). Catalysed by ribonucleoside-triphosphate reductase (formate): J450_09575.
- CTP => CMP. CTP + H2O <=> CMP + Diphosphate (R00515, EC 3.6.1.9). Catalysed by nucleoside triphosphate diphosphatase: J450_00960.
- CMP => Cytosine. CMP + H2O <=> Cytosine + D-Ribose 5-phosphate (R00510, EC 3.2.2.10). Catalysed by pyrimidine/purine-5'-nucleotide nucleosidase: J450_10275.
- Cytidine => CMP. ATP + Cytidine <=> ADP + CMP (R00513, EC 2.7.1.48). Catalysed by uridine kinase: J450_11965.
- CMP => Cytidine. CMP + H2O <=> Cytidine + Orthophosphate (R00511, EC 3.1.3.5, 3.1.3.-). Catalysed by 5'/3'-nucleotidase: J450_05535; pyrimidine 5'-nucleotidase: J450_04620; 5'-nucleotidase / UDP-sugar diphosphatase: ushA.
- Cytidine => CMP. UTP + Cytidine <=> UDP + CMP (R00516). Catalysed by uridine kinase: J450_11965.
- CMP <=> CDP. ATP + CMP <=> ADP + CDP (R00512, EC 2.7.4.25). Catalysed by CMP/dCMP kinase: cmk (J450_01230).
- dCMP => Deoxycytidine. dCMP + H2O <=> Deoxycytidine + Orthophosphate (R01664, EC 3.1.3.5, 3.1.3.-). Catalysed by 5'/3'-nucleotidase: J450_05535; pyrimidine 5'-nucleotidase: J450_04620; 5'-nucleotidase / UDP-sugar diphosphatase: ushA.
- dCMP <=> dCDP. ATP + dCMP <=> ADP + dCDP (R01665, EC 2.7.4.25). Catalysed by CMP/dCMP kinase: cmk.
- 2'-Deoxy-5-hydroxymethylcytidine-5'-diphosphate => 2'-Deoxy-5-hydroxymethylcytidine-5'-triphosphate. 2'-Deoxy-5-hydroxymethylcytidine-5'-diphosphate + ATP <=> 2'-Deoxy-5-hydroxymethylcytidine-5'-triphosphate + ADP (R00139, EC 2.7.4.6). Catalysed by nucleoside-diphosphate kinase: ndk.
- dCTP => dUTP. dCTP + H2O <=> dUTP + Ammonia (R02325, EC 3.5.4.13). Catalysed by dCTP deaminase: J450_11960.
- Cytidine => CMP. GTP + Cytidine <=> GDP + CMP (R00517, EC 2.7.1.48). Catalysed by uridine kinase: J450_11965.
- Cytidine => CMP. dATP + Cytidine <=> dADP + CMP (R01548). Catalysed by uridine kinase: J450_11965.
- Cytidine => CMP. dGTP + Cytidine <=> dGDP + CMP (R02091). Catalysed by uridine kinase: J450_11965.
- Cytidine => CMP. dCTP + Cytidine <=> dCDP + CMP (R02371). Catalysed by uridine kinase: J450_11965.
- Cytidine => CMP. dUTP + Cytidine <=> dUDP + CMP (R02372). Catalysed by uridine kinase: J450_11965.
- CTP => dCTP. CTP + Formate <=> dCTP + CO2 + H2O (R11636, EC 1.1.98.6). Catalysed by ribonucleoside-triphosphate reductase (formate): J450_09575.
- 2',3'-Cyclic UMP => 3'-UMP. 2',3'-Cyclic UMP + H2O <=> 3'-UMP (R03538, EC 3.1.4.16). Catalysed by 2',3'-cyclic-nucleotide 2'-phosphodiesterase / 3'-nucleotidase: cpdB (J450_00745).
- 3'-UMP => Uridine. 3'-UMP + H2O <=> Uridine + Orthophosphate (R01877, EC 3.1.3.6). Catalysed by 2',3'-cyclic-nucleotide 2'-phosphodiesterase / 3'-nucleotidase: cpdB; 5'/3'-nucleotidase: J450_05535.
- 2',3'-Cyclic CMP => 3'-CMP. 2',3'-Cyclic CMP + H2O <=> 3'-CMP (R03929, EC 3.1.4.16). Catalysed by 2',3'-cyclic-nucleotide 2'-phosphodiesterase / 3'-nucleotidase: cpdB.
- 3'-CMP => Cytidine. 3'-CMP + H2O <=> Cytidine + Orthophosphate (R02370, EC 3.1.3.6). Catalysed by 2',3'-cyclic-nucleotide 2'-phosphodiesterase / 3'-nucleotidase: cpdB; 5'/3'-nucleotidase: J450_05535.

## Modules complete in this genome
- Pyrimidine ribonucleotide biosynthesis, UMP => UDP/UTP,CDP/CTP (M00052)
- Deoxyribonucleotide biosynthesis, ADP/GDP/CDP/UDP => dATP/dGTP/dCTP/dUTP (M00053)
- Pyrimidine deoxyribonucleotide biosynthesis, UDP => dTTP (M00938)
